Pathway: Sphingolipid metabolism - Xanthomonas campestris pv. campestris B100
KEGG pathway xca00600
Organism: Xanthomonas campestris pv. campestris B100 (Prokaryotes > Bacteria > other Gammaproteobacteria > Xanthomonas)
Derived from the reference map by orthology, which does not show that the pathway is active here.
Class: Metabolism > Lipid metabolism

## Reactions
* N-Acylsphingosine => Glucosylceramide. UDP-glucose + N-Acylsphingosine <=> UDP + Glucosylceramide (R01497, EC 2.4.1.80). Catalysed by ceramide glucosyltransferase: ugcG (xcc-b100_1729).
* Glucosylceramide => N-Acylsphingosine. Glucosylceramide + H2O <=> D-Glucose + N-Acylsphingosine (R01498, EC 3.2.1.45). Catalysed by glucosylceramidase: xcc-b100_3269.
* Lactosylceramide => Glucosylceramide. Lactosylceramide + H2O <=> Glucosylceramide + D-Galactose (R03355, EC 3.2.1.23). Catalysed by beta-galactosidase: bga1 (xcc-b100_4328), bga3 (xcc-b100_3047).
* Gangliotriaosylceramide-II3 sulfate => Lactosylceramide sulfate. Gangliotriaosylceramide-II3 sulfate + H2O <=> Lactosylceramide sulfate + N-Acetyl-D-galactosamine (R12963, EC 3.2.1.52). Catalysed by hexosaminidase: nahA (xcc-b100_1262).
* Globoside => alpha-D-Galactosyl-(1->4)-beta-D-galactosyl-(1->4)-beta-D-glucosyl-(1<->1)-ceramide. alpha-D-Galactosyl-(1->4)-beta-D-galactosyl-(1->4)-beta-D-glucosyl-(1<->1)-ceramide + N-Acetyl-D-galactosamine <=> Globoside + H2O (R04184, EC 3.2.1.52). Catalysed by hexosaminidase: nahA.
* N-Acetyl-D-galactosaminyl-(N-acetylneuraminyl)-D-galactosyl-D-glucosylceramide => GM3. N-Acetyl-D-galactosaminyl-(N-acetylneuraminyl)-D-galactosyl-D-glucosylceramide + H2O <=> GM3 + N-Acetyl-D-galactosamine (R04586, EC 3.2.1.52). Catalysed by hexosaminidase: nahA.
* GA2 => Lactosylceramide. GA2 + H2O <=> Lactosylceramide + N-Acetyl-D-galactosamine (R03492, EC 3.2.1.52). Catalysed by hexosaminidase: nahA.
* D-Glucosylsphingosine => Sphingosine. D-Glucosylsphingosine + H2O <=> D-Glucose + Sphingosine (R13178, EC 3.2.1.45). Catalysed by glucosylceramidase: xcc-b100_3269.
